GCA_000026225.1 (dienerlab/2026_strain_course): L-glutamate biosynthesis I
Organism: an organism or community that the file does not name
5 reactions and 8 genes.

1. L-Glutamine amidohydrolase, EC 3.5.1.38, 3.5.1.1
   H2O + L-Glutamine -> NH3 + L-Glutamate  (cytosol)
   Genes: CU928158_2_1996 or CU928158_2_1212

2. L-Glutamate:NADP+ oxidoreductase (deaminating), EC 1.4.1.3, 1.4.1.4
   H2O + NADP + L-Glutamate <-> H+ + NH3 + NADPH + 2-Oxoglutarate  (cytosol)
   Genes: (CU928158_2_3034 and (CU928158_2_3035 or CU928158_2_652)) or CU928158_2_1219

3. L-Asparagine amidohydrolase, EC 3.5.1.38, 3.5.1.1
   H2O + L-Asparagine -> NH3 + L-Aspartate  (cytosol)
   Genes: CU928158_2_1996 or CU928158_2_1212

4. L-Aspartate ammonia-lyase, EC 4.3.1.1
   L-Aspartate -> NH3 + Fumarate  (cytosol)
   Genes: CU928158_2_1996 or CU928158_2_1212 or CU928158_2_1336 or CU928158_2_3963

5. D-Glutamine amidohydrolase, EC 3.5.1.38, 3.5.1.1
   H2O + D-Glutamine -> NH3 + D-Glutamate  (cytosol)
   Genes: CU928158_2_1996 or CU928158_2_1212

Genes: CU928158_2_3034, CU928158_2_3035, CU928158_2_652, CU928158_2_1219, CU928158_2_1996, CU928158_2_1212, CU928158_2_1336, CU928158_2_3963